Pathway: Phenylalanine, tyrosine and tryptophan biosynthesis - Vibrio cholerae O1 2010EL-1786
KEGG pathway vce00400
Organism: Vibrio cholerae O1 2010EL-1786 (Prokaryotes > Bacteria > other Gammaproteobacteria > Vibrio)
Projected from a reference pathway through KEGG orthologs, so not all of it need apply to this organism.
Class: Metabolism > Amino acid metabolism

Shikimate pathway, phosphoenolpyruvate + erythrose-4P => chorismate (module M00022, complete in this genome):
1) Phosphoenolpyruvate + D-Erythrose 4-phosphate => 2-Dehydro-3-deoxy-D-arabino-heptonate 7-phosphate. Phosphoenolpyruvate + D-Erythrose 4-phosphate + H2O <=> 2-Dehydro-3-deoxy-D-arabino-heptonate 7-phosphate + Orthophosphate (R01826, EC 2.5.1.54). Catalysed by 3-deoxy-7-phosphoheptulonate synthase: aroF (Vch1786_I0199), aroH (Vch1786_I1005), aroG (Vch1786_II0723).
2) 2-Dehydro-3-deoxy-D-arabino-heptonate 7-phosphate => 3-Dehydroquinate. 2-Dehydro-3-deoxy-D-arabino-heptonate 7-phosphate <=> 3-Dehydroquinate + Orthophosphate (R03083, EC 4.2.3.4). Catalysed by 3-dehydroquinate synthase: aroB (Vch1786_I2123).
3) 3-Dehydroquinate <=> 3-Dehydroshikimate. 3-Dehydroquinate <=> 3-Dehydroshikimate + H2O (R03084, EC 4.2.1.10). Catalysed by 3-dehydroquinate dehydratase II: Vch1786_I2582.
4) 3-Dehydroshikimate <=> Shikimate. Shikimate + NADP+ <=> 3-Dehydroshikimate + NADPH + H+ (R02413, EC 1.1.1.25). Catalysed by shikimate dehydrogenase: aroE (Vch1786_I2356).
5) Shikimate => Shikimate 3-phosphate. ATP + Shikimate <=> ADP + Shikimate 3-phosphate (R02412, EC 2.7.1.71). Catalysed by shikimate kinase: aroK (Vch1786_I2124).
6) Shikimate 3-phosphate <=> 5-O-(1-Carboxyvinyl)-3-phosphoshikimate. Phosphoenolpyruvate + Shikimate 3-phosphate <=> Orthophosphate + 5-O-(1-Carboxyvinyl)-3-phosphoshikimate (R03460, EC 2.5.1.19). Catalysed by 3-phosphoshikimate 1-carboxyvinyltransferase: Vch1786_I1231.
7) 5-O-(1-Carboxyvinyl)-3-phosphoshikimate => Chorismate. 5-O-(1-Carboxyvinyl)-3-phosphoshikimate <=> Chorismate + Orthophosphate (R01714, EC 4.2.3.5). Catalysed by chorismate synthase: aroC (Vch1786_I1607).

Tryptophan biosynthesis, chorismate => tryptophan (module M00023, complete in this genome):
1) Chorismate => Anthranilate. Chorismate + Ammonia <=> Anthranilate + Pyruvate + H2O (R00985, EC 4.1.3.27). Catalysed by anthranilate synthase component I: trpE (Vch1786_I0678); anthranilate synthase component II: trpG (Vch1786_I0677). Alternatively: Chorismate + L-Glutamine <=> Anthranilate + Pyruvate + L-Glutamate (R00986, EC 4.1.3.27). Catalysed by anthranilate synthase component I: trpE; anthranilate synthase component II: trpG.
2) Anthranilate <=> N-(5-Phospho-D-ribosyl)anthranilate. N-(5-Phospho-D-ribosyl)anthranilate + Diphosphate <=> Anthranilate + 5-Phospho-alpha-D-ribose 1-diphosphate (R01073, EC 2.4.2.18). Catalysed by anthranilate phosphoribosyltransferase: trpD (Vch1786_I0676).
3) N-(5-Phospho-D-ribosyl)anthranilate <=> 1-(2-Carboxyphenylamino)-1-deoxy-D-ribulose 5-phosphate (R03509, EC 5.3.1.24). Catalysed by indole-3-glycerol phosphate synthase / phosphoribosylanthranilate isomerase: Vch1786_I0675.
4) 1-(2-Carboxyphenylamino)-1-deoxy-D-ribulose 5-phosphate <=> Indoleglycerol phosphate. 1-(2-Carboxyphenylamino)-1-deoxy-D-ribulose 5-phosphate <=> Indoleglycerol phosphate + CO2 + H2O (R03508, EC 4.1.1.48). Catalysed by indole-3-glycerol phosphate synthase / phosphoribosylanthranilate isomerase: Vch1786_I0675.
5) Indoleglycerol phosphate <=> L-Tryptophan. L-Serine + Indoleglycerol phosphate <=> L-Tryptophan + D-Glyceraldehyde 3-phosphate + H2O (R02722, EC 4.2.1.20). Catalysed by tryptophan synthase alpha chain: trpA (Vch1786_I0673); tryptophan synthase beta chain: Vch1786_I0674.

Phenylalanine biosynthesis, chorismate => phenylpyruvate => phenylalanine (module M00024, complete in this genome):
1) Chorismate <=> Prephenate (R01715, EC 5.4.99.5). Catalysed by chorismate mutase / prephenate dehydratase: pheA (Vch1786_I0208); chorismate mutase / prephenate dehydrogenase: tyrA (Vch1786_I0200).
2) Prephenate => Phenylpyruvate. Prephenate <=> Phenylpyruvate + H2O + CO2 (R01373, EC 4.2.1.51). Catalysed by chorismate mutase / prephenate dehydratase: pheA.
3) Phenylpyruvate <=> L-Phenylalanine. L-Phenylalanine + 2-Oxoglutarate <=> Phenylpyruvate + L-Glutamate (R00694, EC 2.6.1.1, 2.6.1.57, 2.6.1.9). Catalysed by aspartate aminotransferase: Vch1786_II0203; histidinol-phosphate aminotransferase: Vch1786_I0638; aromatic-amino-acid transaminase: aspC (Vch1786_I0796).

Tyrosine biosynthesis, chorismate => HPP => tyrosine (module M00025, complete in this genome):
1) Chorismate <=> Prephenate. Reaction R01715 (pheA, tyrA), as in step 1 of module M00024.
2) Prephenate <=> 3-(4-Hydroxyphenyl)pyruvate. Prephenate + NAD+ <=> 3-(4-Hydroxyphenyl)pyruvate + CO2 + NADH + H+ (R01728, EC 1.3.1.12). Catalysed by chorismate mutase / prephenate dehydrogenase: tyrA.
3) 3-(4-Hydroxyphenyl)pyruvate <=> L-Tyrosine. L-Tyrosine + 2-Oxoglutarate <=> 3-(4-Hydroxyphenyl)pyruvate + L-Glutamate (R00734, EC 2.6.1.1, 2.6.1.57, 2.6.1.9). Catalysed by aspartate aminotransferase: Vch1786_II0203; histidinol-phosphate aminotransferase: Vch1786_I0638; aromatic-amino-acid transaminase: aspC.

Further reactions:
* Prephenate => L-Arogenate. Oxaloacetate + L-Arogenate <=> L-Aspartate + Prephenate (R01731, EC 2.6.1.57). Catalysed by aromatic-amino-acid transaminase: aspC.
* L-Arogenate => L-Phenylalanine. L-Arogenate <=> L-Phenylalanine + H2O + CO2 (R00691, EC 4.2.1.51). Catalysed by chorismate mutase / prephenate dehydratase: pheA.
* Indoleglycerol phosphate <=> Indole. Indoleglycerol phosphate <=> Indole + D-Glyceraldehyde 3-phosphate (R02340, EC 4.2.1.20). Catalysed by tryptophan synthase alpha chain: trpA; tryptophan synthase beta chain: Vch1786_I0674.
* Indole => L-Tryptophan. L-Serine + Indole <=> L-Tryptophan + H2O (R00674, EC 4.2.1.20). Catalysed by tryptophan synthase alpha chain: trpA; tryptophan synthase beta chain: Vch1786_I0674.
* L-Phenylalanine => L-Tyrosine. Tetrahydrobiopterin + L-Phenylalanine + Oxygen <=> Dihydrobiopterin + L-Tyrosine + H2O (R01795, EC 1.14.16.1). Catalysed by phenylalanine-4-hydroxylase: phhA (Vch1786_II0518).

Compounds on the reference map, across all species:
Phosphoenolpyruvate; L-Tryptophan; L-Phenylalanine; L-Tyrosine; Anthranilate; 5-Phospho-alpha-D-ribose 1-diphosphate; Phenylpyruvate; 3,4-Dihydroxybenzoate; Chorismate; Prephenate; D-Erythrose 4-phosphate; Quinate; D-Fructose 1,6-bisphosphate; L-Aspartate 4-semialdehyde; Indole; Shikimate; 3-Hydroxybenzoate; L-Arogenate; 3-Dehydroquinate; D-Fructose 1-phosphate; 3-(4-Hydroxyphenyl)pyruvate; 5-O-(1-Carboxyvinyl)-3-phosphoshikimate; 1-(2-Carboxyphenylamino)-1-deoxy-D-ribulose 5-phosphate; 3-Dehydroshikimate; Shikimate 3-phosphate; Indoleglycerol phosphate; N-(5-Phospho-D-ribosyl)anthranilate; 2-Dehydro-3-deoxy-D-arabino-heptonate 7-phosphate; 6-Deoxy-5-ketofructose 1-phosphate; 2-Amino-3,7-dideoxy-D-threo-hept-6-ulosonic acid; L-Homophenylalanine; 2-Oxo-4-phenylbutyric acid; 2-Benzylmalic acid; 3-Benzylmalic acid; (4R,5R)-4,5-Dihydroxycyclohexa-1(6),2-diene-1-carboxylate

Modules complete in this genome:
* Shikimate pathway, phosphoenolpyruvate + erythrose-4P => chorismate (M00022)
* Tryptophan biosynthesis, chorismate => tryptophan (M00023)
* Phenylalanine biosynthesis, chorismate => phenylpyruvate => phenylalanine (M00024)
* Tyrosine biosynthesis, chorismate => HPP => tyrosine (M00025)

Related pathways:
* Glycolysis / Gluconeogenesis; Pentose phosphate pathway; Ubiquinone and other terpenoid-quinone biosynthesis; Tyrosine metabolism; Phenylalanine metabolism; Benzoate degradation; Tryptophan metabolism; Carbon fixation by Calvin cycle; Folate biosynthesis; Biosynthesis of siderophore group nonribosomal peptides
